Nucleotide interconversion in Enterococcus faecium UAA719
Subsystem of AGORA2 Enterococcus faecium UAA719, a genome-scale metabolic model of Enterococcus faecium UAA719, version 2.01. It holds 56 reactions and 34 genes.

- AMP + ATP ⇌ 2 ADP in the cytosol. Adenylate Kinase (EC 2.7.4.3), encoded by 1157457.3.87_17.peg.
- AMP + GTP ⇌ ADP + GDP in the cytosol. Adentylate Kinase (GTP) (EC 2.7.4.10, 2.7.4.4), encoded by 1157457.3.87_17.peg.
- ATP → 3,5-cyclic AMP(1-) + Diphosphate in the cytosol. Adenylate Cyclase (EC 4.6.1.1), encoded by SK7_RS11385 or SK7_RS11385.
- ADPribose + H2O → AMP + 2 H+ + alpha-D-Ribose 5-phosphate in the cytosol. ADPribose Diphosphatase (EC 3.6.1.13), encoded by SK7_RS13955.
- H2O + adenosine 3,5-bismonophosphate(4-) → AMP + phosphate in the cytosol. 3, 5-Bisphosphate Nucleotidase (EC 3.1.3.7, 3.1.3.97), no gene assigned.
- ATP + Ammonium + UTP → ADP + CTP + 2 H+ + phosphate in the cytosol. CTP Synthase (NH3) (EC 6.3.4.2), encoded by SK7_RS15325.
- AMP + CTP ⇌ ADP + CDP in the cytosol. adenylate kinase (CTP), encoded by 1157457.3.87_17.peg.
- ATP + CMP ⇌ ADP + CDP in the cytosol. Cytidylate Kinase (CMP) (EC 2.7.4.14, 2.7.4.25), encoded by SK7_RS07340.
- ATP + CDP ⇌ ADP + CTP in the cytosol. Nucleoside-Diphosphate Kinase (ATP:CDP) (EC 2.7.4.6), encoded by SK7_RS13620.
- CTP + Reduced thioredoxin → dCTP + H2O + Oxidized thioredoxin in the cytosol. ribonucleoside-triphosphate reductase (CTP) (EC 1.17.4.2), encoded by SK7_RS15175.
- AMP + dCTP ⇌ ADP + dCDP in the cytosol. adenylate kinase (dCTP), encoded by 1157457.3.87_17.peg.
- ATP + dCMP ⇌ ADP + dCDP in the cytosol. Cytidylate Kinase (dCMP) (EC 2.7.4.13, 2.7.4.14, 2.7.4.25), encoded by SK7_RS07340.
- ATP + dCDP ⇌ ADP + dCTP in the cytosol. Nucleoside-Diphosphate Kinase (ATP:dCDP) (EC 2.7.4.6), encoded by SK7_RS13620.
- CDP + Reduced thioredoxin → dCDP + H2O + Oxidized thioredoxin in the cytosol. Ribonucleoside-Diphosphate Reductase (CDP) (EC 1.17.4.1), encoded by (SK7_RS11205 or SK7_RS09535 or SK7_RS09540) and (SK7_RS13530 or SK7_RS09525) and (SK7_RS09530 or SK7_RS11200).
- ATP + Cytidine → ADP + CMP + H+ in the cytosol. ATPcytidine 5-Phosphotransferase (EC 2.7.1.213, 2.7.1.48), encoded by SK7_RS04460.
- Cytidine + GTP → CMP + GDP + H+ in the cytosol. cytidine kinase (GTP) (EC 2.7.1.213, 2.7.1.48), encoded by SK7_RS04460.
- Cytidine + UTP → CMP + H+ + UDP in the cytosol. UTPcytidine 5-phosphotransferase (EC 2.7.1.48), encoded by SK7_RS04460.
- ATP + 2-deoxyadenosine → ADP + dAMP(2-) + H+ in the cytosol. Deoxyadenosine Kinase (EC 2.7.1.145, 2.7.1.74, 2.7.1.76), encoded by (SK7_RS13660 or SK7_RS04710 or SK7_RS05580) and (SK7_RS04710 or SK7_RS05580 or SK7_RS13660).
- ATP + dAMP(2-) ⇌ ADP + dADP in the cytosol. ATP:AMP Phosphotransferase Ec:2.7.4.11, encoded by SK7_RS04000.
- AMP + dATP ⇌ ADP + dADP in the cytosol. adenylate kinase (dATP), encoded by 1157457.3.87_17.peg.
- dATP + GMP ⇌ dADP + GDP in the cytosol. guanylate kinase (GMPdATP) (EC 2.7.4.8), encoded by SK7_RS05825 or SK7_RS15705.
- ATP + dADP ⇌ ADP + dATP in the cytosol. Nucleoside-Diphosphate Kinase (ATP:dADP) (EC 2.7.4.6), encoded by SK7_RS13620.
- ATP + Deoxyuridine → ADP + dUMP + H+ in the cytosol. Deoxyuridine Kinase (ATP:Deoxyuridine) (EC 2.7.1.145, 2.7.1.21), encoded by SK7_RS10495.
- dUMP + 5,10-Methylenetetrahydrofolate → 7,8-Dihydrofolate + dTMP in the cytosol. Thymidylate Synthase (EC 2.1.1.45), encoded by 1157457.3.895_20.peg.
- ATP + dTMP → ADP + dTDP in the cytosol. DTMP Kinase (EC 2.7.4.12, 2.7.4.13, 2.7.4.9), encoded by SK7_RS15215.
- AMP + dTTP ⇌ ADP + dTDP in the cytosol. adenylate kinase (dTTP), encoded by 1157457.3.87_17.peg.
- ATP + dTDP ⇌ ADP + dTTP in the cytosol. Nucleoside-Diphosphate Kinase (ATP:dTDP) (EC 2.7.4.6), encoded by SK7_RS13620.
- Deoxyuridine + phosphate ⇌ 2-Deoxy-D-ribose 1-phosphate + uracil in the cytosol. Deoxyuridine Phosphorylase (EC 2.4.2.1, 2.4.2.2, 2.4.2.3, 2.4.2.4), encoded by (SK7_RS03850 or SK7_RS03845) or SK7_RS03805.
- ATP + GDP ⇌ ADP + GTP in the cytosol. Nucleoside-Diphosphate Kinase (ATP:GDP) (EC 2.7.4.6), encoded by SK7_RS13620.
- Adenosine + phosphate ⇌ Adenine + alpha-D-Ribose 1-phosphate in the cytosol. Purine-Nucleoside Phosphorylase (Adenosine) (EC 2.4.2.1), encoded by SK7_RS03845 or SK7_RS03850.
- Adenine + H2O + H+ → Hypoxanthine + Ammonium in the cytosol. adenine deaminase (EC 3.5.4.2), encoded by SK7_RS11575.
- phosphate + xanthosine ⇌ alpha-D-Ribose 1-phosphate + Xanthine in the cytosol. Purine-Nucleoside Phosphorylase (Xanthosine) (EC 2.4.2.-, 2.4.2.1), encoded by SK7_RS03845 or SK7_RS03850.
- ADP + Reduced thioredoxin → dADP + H2O + Oxidized thioredoxin in the cytosol. Ribonucleoside-Diphosphate Reductase (ADP) (EC 1.17.4.1), encoded by (SK7_RS09540 or SK7_RS09535 or SK7_RS11205) and (SK7_RS11200 or SK7_RS09530) and (SK7_RS13530 or SK7_RS09525).
- GDP + Reduced thioredoxin → dGDP + H2O + Oxidized thioredoxin in the cytosol. Ribonucleoside-Diphosphate Reductase (GDP) (EC 1.17.4.1), encoded by (SK7_RS09530 or SK7_RS11200) and (SK7_RS13530 or SK7_RS09525) and (SK7_RS11205 or SK7_RS09540 or SK7_RS09535).
- AMP + dGTP ⇌ ADP + dGDP in the cytosol. adenylate kinase (dGTP), encoded by 1157457.3.87_17.peg.
- ATP + dGMP ⇌ ADP + dGDP in the cytosol. Deoxyguanylate Kinase (dGMP:ATP) (EC 2.7.4.12, 2.7.4.13, 2.7.4.8), encoded by SK7_RS05825 or SK7_RS15705.
- ATP + dGDP ⇌ ADP + dGTP in the cytosol. Nucleoside-Diphosphate Kinase (ATP:dGDP) (EC 2.7.4.6), encoded by SK7_RS13620.
- dGTP + H2O → Deoxyguanosine + triphosphate(5-) in the cytosol. Nucleoside triphosphate tripolyhydrolase (EC 3.1.5.1), encoded by SK7_RS13025.
- ATP + Deoxyguanosine → ADP + dGMP + H+ in the cytosol. ATP:Deoxyguanosine 5-Phosphotransferase (EC 2.7.1.113), encoded by (SK7_RS13660 or SK7_RS05580 or SK7_RS04710) and (SK7_RS05580 or SK7_RS04710 or SK7_RS13660).
- AMP + triphosphate(5-) ⇌ ADP + Diphosphate in the cytosol. adenylate kinase (Inorganic triphosphate) (EC 2.7.4.3), encoded by SK7_RS04000.
- Reduced thioredoxin + UDP → dUDP + H2O + Oxidized thioredoxin in the cytosol. Ribonucleoside-Diphosphate Reductase (UDP) (EC 1.17.4.1), encoded by (SK7_RS13530 or SK7_RS09525) and (SK7_RS09530 or SK7_RS11200) and (SK7_RS09540 or SK7_RS09535 or SK7_RS11205).
- AMP + dUTP ⇌ ADP + dUDP in the cytosol. adenylate kinase (dUTP), encoded by 1157457.3.87_17.peg.
- ATP + dUDP ⇌ ADP + dUTP in the cytosol. Nucleoside-Diphosphate Kinase (ATP:dUDP) (EC 2.7.4.6), encoded by SK7_RS13620.
- ATP + Reduced thioredoxin → dATP + H2O + Oxidized thioredoxin in the cytosol. ribonucleoside-triphosphate reductase (ATP) (EC 1.17.4.2), encoded by SK7_RS15175.
- GTP + Reduced thioredoxin → dGTP + H2O + Oxidized thioredoxin in the cytosol. ribonucleoside-triphosphate reductase (GTP) (EC 1.17.4.2), encoded by SK7_RS15175.
- Reduced thioredoxin + UTP → dUTP + H2O + Oxidized thioredoxin in the cytosol. ribonucleoside-triphosphate reductase (UTP) (EC 1.17.4.2), encoded by SK7_RS15175.
- ATP + Thymidine → ADP + dTMP + H+ in the cytosol. Thymidine Kinase (ATP:Thymidine) (EC 2.7.1.145, 2.7.1.21), encoded by SK7_RS10495.
- ATP + UMP → ADP + UDP in the cytosol. uridylate kinase (UMP) (EC 2.7.4.22), encoded by 1157457.3.1048_15.peg.
- AMP + UTP ⇌ ADP + UDP in the cytosol. Uridine triphosphate:AMP phosphotransferase (EC 2.7.4.10), encoded by 1157457.3.87_17.peg.
- L-aspartate + GTP + IMP → N6-(1,2-Dicarboxyethyl)-AMP + GDP + 2 H+ + phosphate in the cytosol. Adenylosuccinate Synthase (EC 6.3.4.4), encoded by 1157457.3.30.peg.
- Cytidine + ITP(3-) → CMP + H+ + IDP(3-) in the cytosol. ITPcytidine 5-phosphotransferase (EC 2.7.4.14), encoded by SK7_RS07340.
- ATP + IDP(3-) ⇌ ADP + ITP(3-) in the cytosol. Nucleoside-Diphosphate Kinase (ATP:IDP) (EC 2.7.4.6), encoded by SK7_RS13620.
- ATP + GMP ⇌ ADP + GDP in the cytosol. Guanylate Kinase (GMP:ATP) (EC 2.7.4.8), encoded by SK7_RS15705 or SK7_RS05825.
- GMP + 2 H+ + NADPH → IMP + NADP+ + Ammonium in the cytosol. GMP Reductase (EC 1.7.1.7), encoded by 1157457.3.798.peg.
- H2O + IMP + NAD+ → H+ + NADH + Xanthosine 5-phosphate in the cytosol. IMP Dehydrogenase (EC 1.1.1.205), encoded by 1157457.3.43_19.peg.
- ATP + L-glutamine + H2O + Xanthosine 5-phosphate → AMP + L-glutamate + GMP + 2 H+ + Diphosphate in the cytosol. GMP Synthase (EC 6.3.5.2), encoded by 1157457.3.4_17.peg.